Cardiolipin Biosynthesis CL(a-13:0/a-13:0/i-24:0/18:2(9Z,11Z))[rac] (SMP0541897)

Organism: Bos taurus
Category: Metabolite Pathway / Metabolic
Propagated by homology from SMP0356465

Reactions among these elements
1. Dihydroxyacetone phosphate + NADH => Glycerol 3-phosphate + NAD; catalyst: Glycerol-3-phosphate dehydrogenase [NAD(+)], cytoplasmic (GPD1)
2. Anteisotridecanoyl-CoA + Glycerol 3-phosphate => Coenzyme A + LysoPA(a-13:0/0:0); catalyst: Glycerol-3-phosphate acyltransferase
3. LysoPA(a-13:0/0:0) + Anteisotridecanoyl-CoA => PA(a-13:0/a-13:0) + Coenzyme A; catalyst: 1-Acyl-sn-glycerol-3-phosphate acyltransferase epsilon
4. Cytidine triphosphate + PA(a-13:0/a-13:0) => Pyrophosphate + CDP-DG(a-13:0/a-13:0); catalyst: Phosphatidate cytidylyltransferase 2
5. CDP-DG(a-13:0/a-13:0) + Glycerol 3-phosphate => PGP(a-13:0/a-13:0) + Cytidine monophosphate; catalyst: CDP-diacylglycerol--glycerol-3-phosphate 3-phosphatidyltransferase, mitochondrial

Proteins
Glycerol-3-phosphate dehydrogenase [NAD(+)], cytoplasmic (GPD1, Q5EA88); Glycerol-3-phosphate dehydrogenase [NAD(+)], cytoplasmic (GPD1, Q2HJE6); Phosphatidate cytidylyltransferase 2 (CDS2, A0JNC1); CDP-diacylglycerol--glycerol-3-phosphate 3-phosphatidyltransferase, mitochondrial (PGS1, Q2KJ28); Glycerol-3-phosphate acyltransferase; 1-Acyl-sn-glycerol-3-phosphate acyltransferase epsilon; Phosphatidylglycerophosphatase and protein-tyrosine phosphatase 1; Cardiolipin synthase

Genes in the diagram
GPAM, AGPAT4, PTPMT1, CRLS1

Metabolites
Anteisotridecanoyl-CoA; CDP-DG(a-13:0/a-13:0); CDP-DG(i-24:0/18:2(9Z,11Z)); Coenzyme A; Cytidine monophosphate; Cytidine triphosphate; Dihydroxyacetone phosphate; Glycerol 3-phosphate; Hydrogen Ion; LysoPA(a-13:0/0:0); NAD; NADH; PA(a-13:0/a-13:0); PG(16:0/16:0); PGP(a-13:0/a-13:0); Phosphate; Pyrophosphate; Water

Summary
Cardiolipin (CL) is an important component of the inner mitochondrial membrane where it constitutes about 20% of the total lipid composition. It is essential for the optimal function of numerous enzymes that are involved in mitochondrial energy metabolism (Wikipedia). Cardiolipin biosynthesis occurs mainly in the mitochondria, but there also exists an alternative synthesis route for CDP-diacylglycerol that takes place in the endoplasmic reticulum. This second route may supplement this pathway. All membrane-localized enzymes are coloured dark green in the image. First, dihydroxyacetone phosphate (or glycerone phosphate) from glycolysis is used by the cytosolic enzyme glycerol-3-phosphate dehydrogenase [NAD(+)] to synthesize sn-glycerol 3-phosphate. Second, the mitochondrial outer membrane enzyme glycerol-3-phosphate acyltransferase esterifies an acyl-group to the sn-1 position of sn-glycerol 3-phosphate to form 1-acyl-sn-glycerol 3-phosphate (lysophosphatidic acid or LPA). Third, the enzyme 1-acyl-sn-glycerol-3-phosphate acyltransferase converts LPA into phosphatidic acid (PA or 1,2-diacyl-sn-glycerol 3-phosphate) by esterifying an acyl-group to the sn-2 position of the glycerol backbone. PA is then transferred to the inner mitochondrial membrane to continue cardiolipin synthesis. Fourth, magnesium-dependent phosphatidate cytidylyltransferase catalyzes the conversion of PA into CDP-diacylglycerol. Fifth, CDP-diacylglycerol--glycerol-3-phosphate 3-phosphatidyltransferase synthesizes phosphatidylglycerophosphate (PGP). Sixth, phosphatidylglycerophosphatase and protein-tyrosine phosphatase dephosphorylates PGP to form phosphatidylglycerol (PG). Last, cardiolipin synthase catalyzes the synthesis of cardiolipin by transferring a phosphatidyl group from a second CDP-diacylglycerol to PG. It requires a divalent metal cation cofactor.

References
PMID 16305752, PMID 16276094, PMID 19393038